sf301 (PaulineGHG/aucomana): TCA cycle I (prokaryotic)
Organism: an organism or community that the file does not name
10 reactions and 27 genes.

- (S)-malate ⇌ H2O + fumarate in the cytosol. fumarase B, fumarate hydratase Class I, encoded by (SF4101) or (SF1634) or (SF1635).
- an electron-transfer quinone + succinate ⇌ an electron-transfer quinol + fumarate in the cytosol. RXN-14971, encoded by (SF0574) or (SF4311) or (SF0573) or (SF4312) or (SF0109) or (SF0576) or (SF4309) or (SF0575) or (SF4310).
- an electron-transfer quinone + (S)-malate ⇌ an electron-transfer quinol + oxaloacetate in the cytosol. Malate dehydrogenase (ubiquinone 8 as acceptor), encoded by predicted_UTI89_C2490_vs_AE005674.2;predicted_EcHS_A2349_vs_AE005674.2;predicted_EC042_2451_vs_AE005674.2;predicted_LF82_1386_vs_AE005674.2;predicted_ECIAI1_2294_vs_AE005674.2;predicted_c2751_vs_AE005674.2.
- acetyl-CoA + H2O + oxaloacetate → citrate + CoA + H+ in the cytosol. citrate synthase, encoded by SF0577.
- citrate ⇌ cis-aconitate + H2O in the cytosol. aconitate hydrase B, encoded by (SF0892) or (SF0115) or (SF1280).
- cis-aconitate + H2O ⇌ D-threo-isocitrate in the cytosol. cis-aconitate hydratase, encoded by (SF0892) or (SF0115) or (SF1280).
- D-threo-isocitrate + NADP+ ⇌ 2-oxoglutarate + CO2 + NADPH in the cytosol. isocitrate dehydrogenase, encoded by SF1155.
- 2-oxoglutarate + CoA + NAD+ → succinyl-CoA + CO2 + NADH in the cytosol. 2-oxoglutarate dehydrogenase complex, encoded by (SF0571) or (SF0113) or (SF0570).
- succinate + CoA + ATP ⇌ succinyl-CoA + ADP + phosphate in the cytosol. succinyl-CoA synthetase, encoded by (SF0568) or (SF0569).
- (S)-malate + NAD+ ⇌ oxaloacetate + NADH + H+ in the cytosol. malate dehydrogenase, encoded by (SF3276) or (SF1746) or (SF0751) or (SF3619).

Genes: SF0571, SF0113, SF0570, SF0892, SF0115, SF1280, SF0577, SF4101, SF1634, SF1635, SF1155, SF3276, SF1746, SF0751, SF3619, predicted_UTI89_C2490_vs_AE005674.2;predicted_EcHS_A2349_vs_AE005674.2;predicted_EC042_2451_vs_AE005674.2;predicted_LF82_1386_vs_AE005674.2;predicted_ECIAI1_2294_vs_AE005674.2;predicted_c2751_vs_AE005674.2, SF0574, SF4311, SF0573, SF4312, SF0109, SF0576, SF4309, SF0575, SF4310, SF0568, SF0569